Path2Models BMID000000140243: Biosynthesis of unsaturated fatty acids
Organism: Legionella longbeachae serogroup 1 (strain NSW150)
12 reactions and 18 genes.
The model assigns no subsystems; reactions are grouped by the KEGG pathway of their KEGG reaction, so a group may be only a fragment of its pathway. Arrows are two-way because the pipeline did not curate directions.

1. R07765, EC 1.3.1.93
   H(+) + NADH(2-) + (2E)-Octadecenoyl-[acp] <-> Octadecanoyl-[acyl-carrier protein] + NAD(+)  (intracellular)
   Genes: fabI or LLO_RS05360

2. Acyl-[acyl-carrier-protein],hydrogen-donor:oxygen oxidoreductase, EC 1.14.19.2
   Oleoyl-[acyl-carrier protein] + 2 H2O + an oxidized electron acceptor <-> Octadecanoyl-[acyl-carrier protein] + AH2 + dioxygen  (intracellular)
   Genes: LLO_RS02150 or LLO_RS10780 or LLO_RS11645

3. steroyl-CoA,hydrogen-donor:oxygen oxidoreductase, EC 1.14.19.1
   2 H(+) + 2 ferrocytochrome b5 + stearoyl-CoA(4-) + dioxygen <-> 2 ferricytochrome b5 + 2 H2O + oleoyl-CoA(4-)  (intracellular)
   Genes: LLO_RS02150 or LLO_RS10780 or LLO_RS11645 or MetaCyc_GJAR_439_MONOMER or MetaCyc_GJAR_2265_MONOMER or MetaCyc_GJAR_2464_MONOMER

4. R07764, EC 4.2.1.134
   H2O + (2E)-Octadecenoyl-[acp] <-> 3-Hydroxyoctadecanoyl-[acp]  (intracellular)
   Genes: fabZ

5. R07763, EC 1.1.1.100
   H(+) + 3-Oxostearoyl-[acp] + NADPH <-> 3-Hydroxyoctadecanoyl-[acp] + NADP(+)  (intracellular)
   Genes: fabG or LLO_RS13215

6. R07759, EC 1.1.1.-, 1.1.1.211, 1.1.1.330
   H(+) + 3-oxooctadecanoyl-CoA(4-) + NADPH <-> 3-hydroxyoctadecanoyl-CoA(4-) + NADP(+)  (intracellular)
   Genes: fabG or LLO_RS13215

7. R07760, EC 4.2.1.-, 4.2.1.134, 4.2.1.17, 4.2.1.74
   H2O + trans-2-octadecenoyl-CoA(4-) <-> 3-hydroxyoctadecanoyl-CoA(4-)  (intracellular)

8. R07762, EC 2.3.1.179, 2.3.1.199, 2.3.1.41
   CO(2) + 3-Oxostearoyl-[acp] + holo-[acyl-carrier protein] <-> carboxyacetyl-[acyl-carrier protein] + palmitoyl-[acyl-carrier protein]  (intracellular)
   Genes: LLO_RS02710 or fabF or LLO_RS02715

9. R07951, EC 4.2.1.-
   H2O + (2E,6Z,9Z,12Z,15Z,18Z)-Tetracosahexa-2,6,9,12,15,18-enoyl-CoA <-> (6Z,9Z,12Z,15Z,18Z)-3-Hydroxytetracosapenta-6,9,12,15,18-enoyl-CoA  (intracellular)
   Genes: LLO_RS09265

10. Palmitoyl-CoA hydrolase, EC 3.1.2.2, 3.1.2.22
   H2O + palmitoyl-CoA <-> H(+) + palmitate + CoA  (intracellular)
   Genes: LLO_RS01100 or LLO_RS07790 or LLO_RS13205

11. R07935, EC 4.2.1.-, 4.2.1.74
   H2O + (2E,6Z,9Z,12Z,15Z,18Z,21Z)-Tetracosahepta-2,6,9,12,15,18,21-enoyl- CoA <-> (6Z,9Z,12Z,15Z,18Z,21Z)-3-Hydroxytetracosahexa-6,9,12,15,18,21- enoyl-CoA  (intracellular)
   Genes: LLO_RS09265

12. Stearoyl-CoA hydrolase, EC 3.1.2.2, 3.1.2.20
   H2O + stearoyl-CoA(4-) <-> H(+) + CoA + stearate  (intracellular)